KBase model GCF_000202635.1: Oxidative Phosphorylation
Organism: Microbacterium testaceum StLB037
9 reactions and 15 genes.
The model file names no subsystems; reactions are grouped by the subsystem or pathway that their identifiers have in BiGG, VMH, KEGG or MetaCyc, so a group may be only a fragment of its pathway.

1. hydrogenase (ubiquinone-8: 2 protons), EC 1.18.99.1
   2 H+ [cytosol] + H2 [cytosol] + Ubiquinone-8 [cytosol] => 2 H+ [extracellular space] + Ubiquinol-8 [cytosol]
   Genes: MTES_RS12375

2. succinate dehyrdogenase
   FADH2 + Ubiquinone-8 => FAD + H+ + Ubiquinol-8  (cytosol)
   Genes: (MTES_RS03065 and MTES_RS03060) or MTES_RS03050 or MTES_RS03055

3. quinone reductase, EC 1.6.5.2, 1.6.5.3
   NADH + H+ + 2-Demethylmenaquinone 8 => NAD + 2-Demethylmenaquinol 8  (cytosol)
   Genes: MTES_RS14805

4. lactate oxidation, EC 1.1.2.3
   L-Lactate + Ubiquinone-8 => Pyruvate + Ubiquinol-8  (cytosol)
   Genes: MTES_RS09785 and MTES_RS03565 and MTES_RS05120

5. Nitrate reductase (Ubiquinol-8), EC 1.7.99.4
   2 H+ [cytosol] + Nitrate [cytosol] + Ubiquinol-8 [cytosol] => H2O [cytosol] + 2 H+ [extracellular space] + Nitrite [cytosol] + Ubiquinone-8 [cytosol]
   Genes: MTES_RS03695

6. Nitrate reductase (Menaquinol-8)
   2 H+ [cytosol] + Nitrate [cytosol] + Menaquinol 8 [cytosol] <=> H2O [cytosol] + 2 H+ [extracellular space] + Nitrite [cytosol] + Menaquinone 8 [cytosol]
   Genes: (MTES_RS03700 and MTES_RS03495) or MTES_RS03695

7. NADH dehydrogenase (menaquinone-8 & 0 protons), EC 1.6.5.3
   NADH + H+ + Menaquinone 8 => NAD + Menaquinol 8  (cytosol)
   Genes: MTES_RS14805

8. cytochrome oxidase bd (menaquinol-8: 2 protons)
   0.5 O2 [cytosol] + 2 H+ [cytosol] + Menaquinol 8 [cytosol] => H2O [cytosol] + 2 H+ [extracellular space] + Menaquinone 8 [cytosol]
   Genes: MTES_RS00380 or MTES_RS12375 or MTES_RS00375 or MTES_RS12370 or MTES_RS03050

9. L-Lactate dehydrogenase (menaquinone), EC 1.1.2.3
   L-Lactate + Menaquinone 8 => Pyruvate + Menaquinol 8  (cytosol)
   Genes: MTES_RS09785 and MTES_RS03565 and MTES_RS05120

Genes: MTES_RS12375, MTES_RS03065, MTES_RS03060, MTES_RS03050, MTES_RS03055, MTES_RS14805, MTES_RS09785, MTES_RS03565, MTES_RS05120, MTES_RS03700, MTES_RS03495, MTES_RS03695, MTES_RS00380, MTES_RS00375, MTES_RS12370